One subsystem of The Consensus Genome-Scale Metabolic Model of Yeast (hongzhonglu/digital_cell_course), a genome-scale metabolic model of Saccharomyces cerevisiae S288C: 5 reactions and 1 gene.

1. arabinose reductase, EC 1.1.1.-, 1.1.1.21
   H+ + L-arabinose + NADPH -> L-arabinitol + NADP(+)  (cytoplasm)
   Genes: GRE3
   KEGG R01759; MetaNetX MNXR107158

2. L-arabinitol:NAD+ 4-oxidoreductase (L-xylulose-forming), EC 1.1.1.12
   L-arabinitol + NAD -> H+ + NADH + L-xylulose  (cytoplasm)
   KEGG R01903; MetaNetX MNXR137988
   Note: added after the Biolog update (PR #149); rhea:16381;D-arabinose_C Source | MetaNetX ID curated (PR #220)

3. Xylitol:NADP+ 4-oxidoreductase (L-xylulose-forming), EC 1.1.1.10
   H+ + NADPH + L-xylulose <-> NADP(+) + xylitol  (cytoplasm)
   KEGG R01904; MetaNetX MNXR105265
   Note: added after the Biolog update (PR #149); rhea:17025;D-arabinose_C Source

4. xylose reductase, EC 1.1.1.-, 1.1.1.21
   D-xylose + H+ + NADPH -> NADP(+) + xylitol  (cytoplasm)
   Genes: GRE3
   KEGG R01431; MetaNetX MNXR105261

5. D-arabinitol:NAT 4-oxidoreductase, EC 1.1.1.11
   NAD + D-arabinitol -> D-xylulose + H+ + NADH  (cytoplasm)
   KEGG R05604; MetaNetX MNXR95188
   Note: added after the Biolog update (PR #149); rhea:17921;D-arabinose_C Source

Subsystem: Pentose and glucuronate interconversions